One subsystem of bin39.mdl (vicru93/Community-scale-metabolic-modelling-in-AD), a genome-scale metabolic model of an organism or community that the file does not name: 9 reactions and 22 genes.
The model file names no subsystems; reactions are grouped by the subsystem or pathway that their identifiers have in BiGG, VMH, KEGG or MetaCyc, so a group may be only a fragment of its pathway.

1. (3R)-3-Hydroxybutanoyl-CoA hydro-lyase, EC 4.2.1.55
   (R)-3-Hydroxybutanoyl-CoA ⇌ H2O + Crotonyl-CoA  (cytosol)
   Genes: bin39.fa_assembly.RAST.CDS.1550 and bin39.fa_assembly.RAST.CDS.1550_mRNA

2. (R)-Glycerate:NAD+ oxidoreductase, EC 1.1.1.60
   NAD + Glycerate ⇌ NADH + H+ + Tartronate semialdehyde  (cytosol)
   Genes: bin39.fa_assembly.RAST.CDS.938_mRNA and bin39.fa_assembly.RAST.CDS.844 and bin39.fa_assembly.RAST.CDS.844_mRNA and bin39.fa_assembly.RAST.CDS.938

3. (R)-Glycerate:NADP+ oxidoreductase, EC 1.1.1.60
   NADP + Glycerate ⇌ NADPH + H+ + Tartronate semialdehyde  (cytosol)
   Genes: bin39.fa_assembly.RAST.CDS.938_mRNA and bin39.fa_assembly.RAST.CDS.844 and bin39.fa_assembly.RAST.CDS.844_mRNA and bin39.fa_assembly.RAST.CDS.938

4. (R,R)-tartrate hydro-lyase (oxaloacetate-forming), EC 4.2.1.32
   Tartrate → H2O + Oxaloacetate  (cytosol)
   Genes: bin39.fa_assembly.RAST.CDS.942

5. aldehyde dehydrogenase (glyoxylate, NAD)
   H2O + NAD + Glyoxalate ⇌ NADH + 2 H+ + Oxalate  (cytosol)
   Genes: bin39.fa_assembly.RAST.CDS.623 and bin39.fa_assembly.RAST.CDS.623_mRNA and bin39.fa_assembly.RAST.CDS.624 and bin39.fa_assembly.RAST.CDS.2450 and bin39.fa_assembly.RAST.CDS.1839_mRNA and bin39.fa_assembly.RAST.CDS.624_mRNA and bin39.fa_assembly.RAST.CDS.2450_mRNA and bin39.fa_assembly.RAST.CDS.1839

6. hydrogen-peroxide:hydrogen-peroxide oxidoreductase, EC 1.11.1.21, 1.11.1.6
   2 H2O + O2 → 2 H2O2  (cytosol)
   Genes: bin39.fa_assembly.RAST.CDS.2107_mRNA and bin39.fa_assembly.RAST.CDS.2107

7. Formate:NAD+ oxidoreductase, EC 1.17.1.9, 1.2.1.2
   NAD + Formate → NADH + CO2  (cytosol)
   Genes: bin39.fa_assembly.RAST.CDS.2383 and bin39.fa_assembly.RAST.CDS.2381 and bin39.fa_assembly.RAST.CDS.2382

8. 2-Phosphoglycolate phosphohydrolase, EC 3.1.3.18
   H2O + 2-Phosphoglycolate → Phosphate + Glycolate  (cytosol)
   Genes: bin39.fa_assembly.RAST.CDS.102_mRNA and bin39.fa_assembly.RAST.CDS.102

9. glycolaldehyde:NAD+ oxidoreductase, EC 1.2.1.21
   H2O + NAD + Glycolaldehyde → NADH + 2 H+ + Glycolate  (cytosol)

Subsystem: Glyoxylate and dicarboxylate metabolism